Reactions with no subsystem in Levilactobacillus brevis (part 2 of 3)
Subsystem of Lactobacillus brevis strain EF (Tjmoutinho/Lactobacillus), a genome-scale metabolic model of Levilactobacillus brevis. It holds 297 reactions and 224 genes.

- 11-methyl-3-hydroxy-dodecanoyl-ACP -> H2O + 11-methyl-trans-dodec-2-enoyl-ACP in the cytosol. 11-methyl-3-hydroxy-dodecanoyl-ACP hydro-lyase (EC 4.2.1.0), no gene assigned.
- NADH + H+ + 11-methyl-trans-dodec-2-enoyl-ACP -> NAD + 11-methyl-dodecanoyl-ACP in the cytosol. 11-methyl-trans-dodec-2-enoyl-ACP:NAD+ oxidoreductase (A-specific) (EC 1.3.1.0), encoded by 1580__SBML_DOTpSBML_DOT__peg_._1848.
- Malonyl-acyl-carrierprotein- + 11-methyl-dodecanoyl-ACP -> CO2 + ACP + 13-methyl-3-oxo-tetra-decanoyl-ACP in the cytosol. 11-methyl-dodecanoyl-ACP:malonyl-[acyl-carrier-protein] C-acyltransferase (decarboxylating) (EC 2.3.1.0), encoded by 1580__SBML_DOTpSBML_DOT__peg_._1854 and 1580__SBML_DOTpSBML_DOT__peg_._1858.
- NADPH + H+ + 13-methyl-3-oxo-tetra-decanoyl-ACP -> NADP + 13-methyl-3-hydroxy-tetra-decanoyl-ACP in the cytosol. 13-methyl-3-oxo-tetra-decanoyl-ACP:NADP+ oxidoreductase (EC 1.1.1.0), no gene assigned.
- 13-methyl-3-hydroxy-tetra-decanoyl-ACP -> H2O + 13-methyl-trans-tetra-dec-2-enoyl-ACP in the cytosol. 13-methyl-3-hydroxy-tetra-decanoyl-ACP hydro-lyase (EC 4.2.1.0), no gene assigned.
- NADH + H+ + 13-methyl-trans-tetra-dec-2-enoyl-ACP -> NAD + 13-methyl-tetra-decanoyl-ACP in the cytosol. 13-methyl-trans-tetra-dec-2-enoyl-ACP:NAD+ oxidoreductase (A-specific) (EC 1.3.1.0), encoded by 1580__SBML_DOTpSBML_DOT__peg_._1848.
- Malonyl-acyl-carrierprotein- + 13-methyl-tetra-decanoyl-ACP -> CO2 + ACP + 15-methyl-3-oxo-hexa-decanoyl-ACP in the cytosol. 13-methyl-tetra-decanoyl-ACP:malonyl-[acyl-carrier-protein] C-acyltransferase (decarboxylating) (EC 2.3.1.0), encoded by 1580__SBML_DOTpSBML_DOT__peg_._1854 and 1580__SBML_DOTpSBML_DOT__peg_._1858.
- NADPH + H+ + 15-methyl-3-oxo-hexa-decanoyl-ACP -> NADP + 15-methyl-3-hydroxy-hexa-decanoyl-ACP in the cytosol. 15-methyl-3-oxo-hexa-decanoyl-ACP:NADP+ oxidoreductase (EC 1.1.1.0), no gene assigned.
- 15-methyl-3-hydroxy-hexa-decanoyl-ACP -> H2O + 15-methyl-trans-hexa-dec-2-enoyl-ACP in the cytosol. 15-methyl-3-hydroxy-hexa-decanoyl-ACP hydro-lyase (EC 4.2.1.0), no gene assigned.
- NADH + H+ + 15-methyl-trans-hexa-dec-2-enoyl-ACP -> NAD + 15-methyl-hexa-decanoyl-ACP in the cytosol. 15-methyl-trans-hexa-dec-2-enoyl-ACP:NAD+ oxidoreductase (A-specific) (EC 1.3.1.0), encoded by 1580__SBML_DOTpSBML_DOT__peg_._1848.
- NADPH + H+ + 4-methyl-3-oxo-hexanoyl-ACP -> NADP + 4-methyl-3-hydroxy-hexanoyl-ACP in the cytosol. 4-methyl-3-oxo-hexanoyl-ACP:NADP+ oxidoreductase (EC 1.1.1.0), no gene assigned.
- 4-methyl-3-hydroxy-hexanoyl-ACP -> H2O + 4-methyl-trans-hex-2-enoyl-ACP in the cytosol. 4-methyl-3-hydroxy-hexanoyl-ACP hydro-lyase (EC 4.2.1.0), no gene assigned.
- NADH + H+ + 4-methyl-trans-hex-2-enoyl-ACP -> NAD + 4-methyl-hexanoyl-ACP in the cytosol. 4-methyl-trans-hex-2-enoyl-ACP:NAD+ oxidoreductase (A-specific) (EC 1.3.1.0), encoded by 1580__SBML_DOTpSBML_DOT__peg_._1848.
- Malonyl-acyl-carrierprotein- + 4-methyl-hexanoyl-ACP -> CO2 + ACP + 6-methyl-3-oxo-octanoyl-ACP in the cytosol. 4-methyl-hexanoyl-ACP:malonyl-[acyl-carrier-protein] C-acyltransferase (decarboxylating) (EC 2.3.1.0), encoded by 1580__SBML_DOTpSBML_DOT__peg_._1854 and 1580__SBML_DOTpSBML_DOT__peg_._1858.
- NADPH + H+ + 6-methyl-3-oxo-octanoyl-ACP -> NADP + 6-methyl-3-hydroxy-octanoyl-ACP in the cytosol. 6-methyl-3-oxo-octanoyl-ACP:NADP+ oxidoreductase (EC 1.1.1.0), no gene assigned.
- 6-methyl-3-hydroxy-octanoyl-ACP -> H2O + 6-methyl-trans-oct-2-enoyl-ACP in the cytosol. 6-methyl-3-hydroxy-octanoyl-ACP hydro-lyase (EC 4.2.1.0), no gene assigned.
- NADH + H+ + 6-methyl-trans-oct-2-enoyl-ACP -> NAD + 6-methyl-octanoyl-ACP in the cytosol. 6-methyl-trans-oct-2-enoyl-ACP:NAD+ oxidoreductase (A-specific) (EC 1.3.1.0), encoded by 1580__SBML_DOTpSBML_DOT__peg_._1848.
- Malonyl-acyl-carrierprotein- + 6-methyl-octanoyl-ACP -> CO2 + ACP + 8-methyl-3-oxo-decanoyl-ACP in the cytosol. 6-methyl-octanoyl-ACP:malonyl-[acyl-carrier-protein] C-acyltransferase (decarboxylating) (EC 2.3.1.0), encoded by 1580__SBML_DOTpSBML_DOT__peg_._1854 and 1580__SBML_DOTpSBML_DOT__peg_._1858.
- NADPH + H+ + 8-methyl-3-oxo-decanoyl-ACP -> NADP + 8-methyl-3-hydroxy-decanoyl-ACP in the cytosol. 8-methyl-3-oxo-decanoyl-ACP:NADP+ oxidoreductase (EC 1.1.1.0), no gene assigned.
- 8-methyl-3-hydroxy-decanoyl-ACP -> H2O + 8-methyl-trans-dec-2-enoyl-ACP in the cytosol. 8-methyl-3-hydroxy-decanoyl-ACP hydro-lyase (EC 4.2.1.0), no gene assigned.
- NADH + H+ + 8-methyl-trans-dec-2-enoyl-ACP -> NAD + 8-methyl-decanoyl-ACP in the cytosol. 8-methyl-trans-dec-2-enoyl-ACP:NAD+ oxidoreductase (A-specific) (EC 1.3.1.0), encoded by 1580__SBML_DOTpSBML_DOT__peg_._1848.
- Malonyl-acyl-carrierprotein- + 8-methyl-decanoyl-ACP -> CO2 + ACP + 10-methyl-3-oxo-dodecanoyl-ACP in the cytosol. 8-methyl-decanoyl-ACP:malonyl-[acyl-carrier-protein] C-acyltransferase (decarboxylating) (EC 2.3.1.0), encoded by 1580__SBML_DOTpSBML_DOT__peg_._1854 and 1580__SBML_DOTpSBML_DOT__peg_._1858.
- NADPH + H+ + 10-methyl-3-oxo-dodecanoyl-ACP -> NADP + 10-methyl-3-hydroxy-dodecanoyl-ACP in the cytosol. 10-methyl-3-oxo-dodecanoyl-ACP:NADP+ oxidoreductase (EC 1.1.1.0), no gene assigned.
- 10-methyl-3-hydroxy-dodecanoyl-ACP -> H2O + 10-methyl-trans-dodec-2-enoyl-ACP in the cytosol. 10-methyl-3-hydroxy-dodecanoyl-ACP hydro-lyase (EC 4.2.1.0), no gene assigned.
- NADH + H+ + 10-methyl-trans-dodec-2-enoyl-ACP -> NAD + 10-methyl-dodecanoyl-ACP in the cytosol. 10-methyl-trans-dodec-2-enoyl-ACP:NAD+ oxidoreductase (A-specific) (EC 1.3.1.0), encoded by 1580__SBML_DOTpSBML_DOT__peg_._1848.
- Malonyl-acyl-carrierprotein- + 10-methyl-dodecanoyl-ACP -> CO2 + ACP + 12-methyl-3-oxo-tetra-decanoyl-ACP in the cytosol. 10-methyl-dodecanoyl-ACP:malonyl-[acyl-carrier-protein] C-acyltransferase (decarboxylating) (EC 2.3.1.0), encoded by 1580__SBML_DOTpSBML_DOT__peg_._1854 and 1580__SBML_DOTpSBML_DOT__peg_._1858.
- NADPH + H+ + 12-methyl-3-oxo-tetra-decanoyl-ACP -> NADP + 12-methyl-3-hydroxy-tetra-decanoyl-ACP in the cytosol. 12-methyl-3-oxo-tetra-decanoyl-ACP:NADP+ oxidoreductase (EC 1.1.1.0), no gene assigned.
- 12-methyl-3-hydroxy-tetra-decanoyl-ACP -> H2O + 12-methyl-trans-tetra-dec-2-enoyl-ACP in the cytosol. 12-methyl-3-hydroxy-tetra-decanoyl-ACP hydro-lyase (EC 4.2.1.0), no gene assigned.
- NADH + H+ + 12-methyl-trans-tetra-dec-2-enoyl-ACP -> NAD + 12-methyl-tetra-decanoyl-ACP in the cytosol. 12-methyl-trans-tetra-dec-2-enoyl-ACP:NAD+ oxidoreductase (A-specific) (EC 1.3.1.0), encoded by 1580__SBML_DOTpSBML_DOT__peg_._1848.
- Malonyl-acyl-carrierprotein- + 12-methyl-tetra-decanoyl-ACP -> CO2 + ACP + 14-methyl-3-oxo-hexa-decanoyl-ACP in the cytosol. 12-methyl-tetra-decanoyl-ACP:malonyl-[acyl-carrier-protein] C-acyltransferase (decarboxylating) (EC 2.3.1.0), encoded by 1580__SBML_DOTpSBML_DOT__peg_._1854 and 1580__SBML_DOTpSBML_DOT__peg_._1858.
- NADPH + H+ + 14-methyl-3-oxo-hexa-decanoyl-ACP -> NADP + 14-methyl-3-hydroxy-hexa-decanoyl-ACP in the cytosol. 14-methyl-3-oxo-hexa-decanoyl-ACP:NADP+ oxidoreductase (EC 1.1.1.0), no gene assigned.
- 14-methyl-3-hydroxy-hexa-decanoyl-ACP -> H2O + 14-methyl-trans-hexa-dec-2-enoyl-ACP in the cytosol. 14-methyl-3-hydroxy-hexa-decanoyl-ACP hydro-lyase (EC 4.2.1.0), no gene assigned.
- NADH + H+ + 14-methyl-trans-hexa-dec-2-enoyl-ACP -> NAD + 14-methyl-hexa-decanoyl-ACP in the cytosol. 14-methyl-trans-hexa-dec-2-enoyl-ACP:NAD+ oxidoreductase (A-specific) (EC 1.3.1.0), encoded by 1580__SBML_DOTpSBML_DOT__peg_._1848.
- -> DNA replication in the cytosol. DNA replication, encoded by (1580__SBML_DOTpSBML_DOT__peg_._1066 or 1580__SBML_DOTpSBML_DOT__peg_._1328 or 1580__SBML_DOTpSBML_DOT__peg_._97) and 1580__SBML_DOTpSBML_DOT__peg_._100 and 1580__SBML_DOTpSBML_DOT__peg_._101 and 1580__SBML_DOTpSBML_DOT__peg_._105 and 1580__SBML_DOTpSBML_DOT__peg_._106 and 1580__SBML_DOTpSBML_DOT__peg_._1228 and 1580__SBML_DOTpSBML_DOT__peg_._1659 and 1580__SBML_DOTpSBML_DOT__peg_._1665 and 1580__SBML_DOTpSBML_DOT__peg_._1666 and 1580__SBML_DOTpSBML_DOT__peg_._1676 and 1580__SBML_DOTpSBML_DOT__peg_._1698 and 1580__SBML_DOTpSBML_DOT__peg_._1704 and 1580__SBML_DOTpSBML_DOT__peg_._1705 and 1580__SBML_DOTpSBML_DOT__peg_._1875 and 1580__SBML_DOTpSBML_DOT__peg_._1890 and 1580__SBML_DOTpSBML_DOT__peg_._1963 and 1580__SBML_DOTpSBML_DOT__peg_._2374 and 1580__SBML_DOTpSBML_DOT__peg_._2380 and 1580__SBML_DOTpSBML_DOT__peg_._943.
- ATP + Guanidinoethyl methyl phosphate <-> ADP + H+ + N'-Phosphoguanidinoethyl methyl phosphate in the cytosol. ATP:guanidinoethyyl-methyl-phosphate phosphotransferase (EC 2.7.3.7), encoded by 1580__SBML_DOTpSBML_DOT__peg_._2280.
- Succinylbenzoyl-CoA -> CoA + 1-4-Dihydroxy-2-naphthoate in the cytosol. O-Succinylbenzoyl-CoA 1,4-dihydroxy-2-naphthoate-lyase (EC 4.1.3.36), encoded by 1580__SBML_DOTpSBML_DOT__peg_._15.
- ATP + H+ + ribose-5-phosphate <-> ADP + Ribose 1,5-bisphosphate in the cytosol. ATP:D-ribose-5-phosphate 1-phosphotransferase (EC 2.7.1.18), encoded by 1580__SBML_DOTpSBML_DOT__peg_._2208.
- CMP-N-acetylneuraminate + GT1a <-> CMP + H+ + GQ1 in the cytosol. rxn03463 (EC 2.4.99.8), encoded by 1580__SBML_DOTpSBML_DOT__peg_._1900.
- Neu5Ac + GT1b <-> H2O + GQ1 in the cytosol. Acylneuraminyl hydrolase (EC 3.2.1.18), encoded by 1580__SBML_DOTpSBML_DOT__peg_._2769 or 1580__SBML_DOTpSBML_DOT__peg_._592.
- H2O + LACT <-> D-Glucose + Galactose in the cytosol. Lactose galactohydrolase (EC 3.2.1.108, 3.2.1.23), encoded by 1580__SBML_DOTpSBML_DOT__peg_._169 or 1580__SBML_DOTpSBML_DOT__peg_._2767 or 1580__SBML_DOTpSBML_DOT__peg_._170 or 1580__SBML_DOTpSBML_DOT__peg_._2767.
- H2O + Maltopentaose <-> D-Glucose + Maltotetraose in the cytosol. Maltodextrin glucosidase (maltopentaose), encoded by 1580__SBML_DOTpSBML_DOT__peg_._277.
- 2 H+ + 2 Glucose-1-phosphate <-> D-Glucose + D-glucose-1,6-biphosphate in the cytosol. D-Glucose-1-phosphate:D-glucose-1-phosphate 6-phosphotransferase (EC 2.7.1.41), encoded by 1580__SBML_DOTpSBML_DOT__peg_._2551 or 1580__SBML_DOTpSBML_DOT__peg_._2673 or 1580__SBML_DOTpSBML_DOT__peg_._2882 or 1580__SBML_DOTpSBML_DOT__peg_._2896.
- H2O + Maltohexaose <-> D-Glucose + Maltopentaose in the cytosol. Maltodextrin glucosidase (maltohexaose), encoded by 1580__SBML_DOTpSBML_DOT__peg_._277.
- H2O + Maltotetraose <-> D-Glucose + Amylotriose in the cytosol. Maltodextrin glucosidase (maltotetraose), encoded by 1580__SBML_DOTpSBML_DOT__peg_._277.
- D-Glucose <-> D-Fructose in the cytosol. D-glucose aldose-ketose-isomerase (EC 5.3.1.5), encoded by 1580__SBML_DOTpSBML_DOT__peg_._2828 or 1580__SBML_DOTpSBML_DOT__peg_._2243.
- ATP + D-Fructose <-> ADP + H+ + D-fructose-6-phosphate in the cytosol. ATP:D-fructose 6-phosphotransferase (EC 2.7.1.1, 2.7.1.4), encoded by 1580__SBML_DOTpSBML_DOT__peg_._297.
- ITP + D-fructose-6-phosphate <-> H+ + IDP + D-fructose-1,6-bisphosphate in the cytosol. ITP:D-fructose-6-phosphate 1-phosphotransferase (EC 2.7.1.11), encoded by 1580__SBML_DOTpSBML_DOT__peg_._1033 or 1580__SBML_DOTpSBML_DOT__peg_._859.
- UTP + D-fructose-6-phosphate <-> UDP + H+ + D-fructose-1,6-bisphosphate in the cytosol. UTP:D-fructose-6-phosphate 1-phosphotransferase (EC 2.7.1.11), encoded by 1580__SBML_DOTpSBML_DOT__peg_._1033 or 1580__SBML_DOTpSBML_DOT__peg_._859.
- ADP + D-fructose-6-phosphate <-> AMP + 2 H+ + D-fructose-1,6-bisphosphate in the cytosol. ADP:D-fructose-6-phosphate 1-phosphotransferase (EC 2.7.1.146), encoded by 1580__SBML_DOTpSBML_DOT__peg_._1200 or 1580__SBML_DOTpSBML_DOT__peg_._213.
- CTP + D-fructose-6-phosphate <-> H+ + CDP + D-fructose-1,6-bisphosphate in the cytosol. CTP:D-fructose-6-phosphate 1-phosphotransferase (EC 2.7.1.11), encoded by 1580__SBML_DOTpSBML_DOT__peg_._1033 or 1580__SBML_DOTpSBML_DOT__peg_._859.
- D-mannose-6-phosphate <-> D-fructose-6-phosphate in the cytosol. D-mannose-6-phosphate aldose-ketose-isomerase (EC 5.3.1.8), encoded by 1580__SBML_DOTpSBML_DOT__peg_._904.
- D-glucose-6-phosphate <-> D-fructose-6-phosphate in the cytosol. D-glucose-6-phosphate aldose-ketose-isomerase (EC 5.3.1.9), encoded by 1580__SBML_DOTpSBML_DOT__peg_._2243.
- H2O + D-Fructose 2,6-bisphosphate <-> Phosphate + 2 H+ + D-fructose-6-phosphate in the cytosol. beta-D-fructose-2,6-bisphosphate 2-phosphohydrolase (EC 3.1.3.46), encoded by 1580__SBML_DOTpSBML_DOT__peg_._48.
- H2O + Maltoheptaose <-> D-Glucose + Maltohexaose in the cytosol. Maltodextrin glucosidase (maltoheptaose), encoded by 1580__SBML_DOTpSBML_DOT__peg_._277.
- H2O + alpha-Methyl-D-glucoside <-> D-Glucose + Methanol in the cytosol. beta-glucosidase (methyl-alpha-D-glucoside) (EC 3.2.1.21), encoded by 1580__SBML_DOTpSBML_DOT__peg_._2769 or 1580__SBML_DOTpSBML_DOT__peg_._592.
- H2O + beta-Methylglucoside <-> D-Glucose + Methanol in the cytosol. beta-glucosidase (EC 3.2.1.21), encoded by 1580__SBML_DOTpSBML_DOT__peg_._2769 or 1580__SBML_DOTpSBML_DOT__peg_._592.
- H2O + GA1 <-> Galactose + GA2 in the cytosol. Gal-beta1->3GalNAc-beta1->4Gal-beta1->4Glc-beta1->1'Cer galactohydrolase (EC 3.2.1.23), encoded by 1580__SBML_DOTpSBML_DOT__peg_._2767.
- H2O + GM2 <-> Neu5Ac + GA2 in the cytosol. rxn06752 (EC 3.2.1.18), encoded by 1580__SBML_DOTpSBML_DOT__peg_._2769 or 1580__SBML_DOTpSBML_DOT__peg_._592.
- Neu5Ac + LacCer <-> H2O + GM3 in the cytosol. rxn06394 (EC 3.2.1.18), encoded by 1580__SBML_DOTpSBML_DOT__peg_._2769 or 1580__SBML_DOTpSBML_DOT__peg_._592.
- H2O + GT1b <-> Neu5Ac + GD1b in the cytosol. rxn03467 (EC 3.2.1.18), encoded by 1580__SBML_DOTpSBML_DOT__peg_._2769 or 1580__SBML_DOTpSBML_DOT__peg_._592.
- Neu5Ac + GM1 <-> H2O + GD1a in the cytosol. rxn06760 (EC 3.2.1.18), encoded by 1580__SBML_DOTpSBML_DOT__peg_._2769 or 1580__SBML_DOTpSBML_DOT__peg_._592.
- CMP-N-acetylneuraminate + GD1a <-> CMP + H+ + GT1b in the cytosol. rxn03185 (EC 2.4.99.8), encoded by 1580__SBML_DOTpSBML_DOT__peg_._1900.
- CMP-N-acetylneuraminate + GM1 <-> CMP + H+ + GD1b in the cytosol. rxn06759 (EC 2.4.99.8), encoded by 1580__SBML_DOTpSBML_DOT__peg_._1900.
- ATP + Nucleoside phosphate <-> ADP + NDP in the cytosol. ATP:nucleoside-phosphate phosphotransferase (EC 2.7.4.4), encoded by 1580__SBML_DOTpSBML_DOT__peg_._1893.
- ATP + 1,2-Diacyl-sn-glycerol ditetradec-7-enoyl <-> ADP + 1,2-ditetradec-7-enoyl-sn-glycerol 3-phosphate in the cytosol. diacylglycerol kinase (n-C14:1) (EC 2.7.1.107), encoded by 1580__SBML_DOTpSBML_DOT__peg_._1646.
- CTP + 1,2-ditetradec-7-enoyl-sn-glycerol 3-phosphate <-> PPi + H+ + CDP-1,2-ditetradec-7-enoylglycerol in the cytosol. CDP-diacylglycerol synthetase (n-C14:1) (EC 2.7.7.41), encoded by 1580__SBML_DOTpSBML_DOT__peg_._1591.
- NADH + H+ + Menaquinone 8 -> NAD + Menaquinol 8 in the cytosol. NADH dehydrogenase (menaquinone-8 & 0 protons) (EC 1.6.5.3), encoded by 1580__SBML_DOTpSBML_DOT__peg_._2685.
- NADH + H+ + 2-Demethylmenaquinone 8 -> NAD + 2-Demethylmenaquinol 8 in the cytosol. quinone reductase (EC 1.6.5.2, 1.6.5.3), encoded by 1580__SBML_DOTpSBML_DOT__peg_._2685.
- ATP + Volemulose <-> ADP + Sedoheptulose 1-phosphate in the cytosol. ATP:sedoheptulose 1-phosphotransferase (EC 2.7.1.3), encoded by 1580__SBML_DOTpSBML_DOT__peg_._799.
- NADH + 2 H+ + Riboflavin <-> NAD + Reduced riboflavin in the cytosol. reduced-riboflavin:NAD+ oxidoreductase (EC 1.5.1.30, 1.5.1.41), encoded by 1580__SBML_DOTpSBML_DOT__peg_._1903.
- H+ + ALCTT -> CO2 + ACTN in the cytosol. 2-Acetolactate carboxy-lyase (EC 4.1.1.5), encoded by 1580__SBML_DOTpSBML_DOT__peg_._2493.
- NAD + TTP <-> NADP + H+ + dTDP in the cytosol. NAD kinase (dTTP) (EC 2.7.1.23), encoded by 1580__SBML_DOTpSBML_DOT__peg_._1148.
- H2O + gly-pro-L -> Glycine + L-Proline in the cytosol. methionyl aminopeptidase, encoded by (1580__SBML_DOTpSBML_DOT__peg_._546 or 1580__SBML_DOTpSBML_DOT__peg_._632) or 1580__SBML_DOTpSBML_DOT__peg_._1907.
- L-Lactate + Ubiquinone-8 -> Pyruvate + Ubiquinol-8 in the cytosol. lactate oxidation (EC 1.1.2.3), encoded by 1580__SBML_DOTpSBML_DOT__peg_._1216 or 1580__SBML_DOTpSBML_DOT__peg_._2460.
- TPP + ALCTT <-> Pyruvate + 2-Hydroxyethyl-ThPP in the cytosol. 2-Acetolactate pyruvate-lyase (carboxylating) (EC 2.2.1.6), encoded by 1580__SBML_DOTpSBML_DOT__peg_._2494.
- ATP + 1,2-Diisopentadecanoyl-sn-glycerol <-> ADP + 1,2-diisopentadecanoyl-sn-glycerol 3-phosphate in the cytosol. isopentadecanoyl-Diacylglycerol kinase (EC 2.7.1.107), encoded by 1580__SBML_DOTpSBML_DOT__peg_._1646.
- CTP + 1,2-diisopentadecanoyl-sn-glycerol 3-phosphate <-> PPi + H+ + CDP-1,2-diisopentadecanoylglycerol in the cytosol. isopentadecanoyl-phosphatidate cytidylyltransferase (EC 2.7.7.41), encoded by 1580__SBML_DOTpSBML_DOT__peg_._1591.
- H2O + H+ + Biuret <-> CO2 + NH3 + Urea in the cytosol. Biuret amidohydrolase (EC 3.5.1.84), encoded by 1580__SBML_DOTpSBML_DOT__peg_._1211 or 1580__SBML_DOTpSBML_DOT__peg_._563.
- ATP + 1,2-Diacyl-sn-glycerol dioctadec-11-enoyl <-> ADP + 1,2-dioctadec-11-enoyl-sn-glycerol 3-phosphate in the cytosol. diacylglycerol kinase (n-C18:1) (EC 2.7.1.107), encoded by 1580__SBML_DOTpSBML_DOT__peg_._1646.
- CTP + 1,2-dioctadec-11-enoyl-sn-glycerol 3-phosphate <-> PPi + H+ + CDP-1,2-dioctadec-11-enoylglycerol in the cytosol. CDP-diacylglycerol synthetase (n-C18:1) (EC 2.7.7.41), encoded by 1580__SBML_DOTpSBML_DOT__peg_._1591.
- ATP + 1,2-Diacyl-sn-glycerol dihexadecanoyl <-> ADP + 1,2-dihexadecanoyl-sn-glycerol 3-phosphate in the cytosol. diacylglycerol kinase (n-C16:0) (EC 2.7.1.107), encoded by 1580__SBML_DOTpSBML_DOT__peg_._1646.
- CTP + 1,2-dihexadecanoyl-sn-glycerol 3-phosphate <-> PPi + H+ + CDP-1,2-dihexadecanoylglycerol in the cytosol. CDP-diacylglycerol synthetase (n-C16:0) (EC 2.7.7.41), encoded by 1580__SBML_DOTpSBML_DOT__peg_._1591.
- NADH + H+ + 14-methyl-trans-pentadec-2-enoyl-ACP -> NAD + 14-methyl-pentadecanoyl-ACP in the cytosol. 14-methyl-trans-pentadec-2-enoyl-ACP:NAD+ oxidoreductase (A-specific) (EC 1.3.1.0), encoded by 1580__SBML_DOTpSBML_DOT__peg_._1848.
- ATP + NH3 + Undecaprenyl-diphospho-N-acetylmuramoyl-(N-acetylglucosamine)-L-alanyl-D-glutamyl-L-lysyl-D-alanyl-D-alanine -> ADP + Phosphate + H+ + Undecaprenyl-diphospho-N-acetylmuramoyl-(N-acetylglucosamine)-L-alanyl-D-glutaminyl-L-lysyl-D-alanyl-D-alanine in the cytosol. Undecaprenyl-diphospho-N-acetylmuramoyl-(N-acetylglucosamine)- (EC 6.3.1.2), encoded by 1580__SBML_DOTpSBML_DOT__peg_._1915.
- NADH + H+ + 10-methyl-trans-undec-2-enoyl-ACP -> NAD + 10-methyl-undecanoyl-ACP in the cytosol. 10-methyl-trans-undec-2-enoyl-ACP:NAD+ oxidoreductase (A-specific) (EC 1.3.1.0), encoded by 1580__SBML_DOTpSBML_DOT__peg_._1848.
- Malonyl-acyl-carrierprotein- + 10-methyl-undecanoyl-ACP -> CO2 + ACP + 12-methyl-3-oxo-tridecanoyl-ACP in the cytosol. 10-methyl-undecanoyl-ACP:malonyl-[acyl-carrier-protein] C-acyltransferase (decarboxylating) (EC 2.3.1.0), encoded by 1580__SBML_DOTpSBML_DOT__peg_._1854 and 1580__SBML_DOTpSBML_DOT__peg_._1858.
- NADH + H+ + 6-methyl-trans-hept-2-enoyl-ACP -> NAD + 6-methyl-heptanoyl-ACP in the cytosol. 6-methyl-trans-hept-2-enoyl-ACP:NAD+ oxidoreductase (A-specific) (EC 1.3.1.0), encoded by 1580__SBML_DOTpSBML_DOT__peg_._1848.
- Malonyl-acyl-carrierprotein- + 6-methyl-heptanoyl-ACP -> CO2 + ACP + 8-methyl-3-oxo-nonanoyl-ACP in the cytosol. 6-methyl-heptanoyl-ACP:malonyl-[acyl-carrier-protein] C-acyltransferase (decarboxylating) (EC 2.3.1.0), encoded by 1580__SBML_DOTpSBML_DOT__peg_._1854 and 1580__SBML_DOTpSBML_DOT__peg_._1858.
- H+ + dATP + GMP <-> GDP + dADP in the cytosol. guanylate kinase (GMP:dATP), encoded by 1580__SBML_DOTpSBML_DOT__peg_._1893.
- NAD + 5beta-Cholestane-3alpha,7alpha,26-triol <-> NADH + H+ + 3alpha,7alpha-Dihydroxy-5beta-cholestan-26-al in the cytosol. rxn03282 (EC 1.1.1.1), encoded by 1580__SBML_DOTpSBML_DOT__peg_._1789 or 1580__SBML_DOTpSBML_DOT__peg_._179 or 1580__SBML_DOTpSBML_DOT__peg_._1944 or 1580__SBML_DOTpSBML_DOT__peg_._2750 or 1580__SBML_DOTpSBML_DOT__peg_._2911 or 1580__SBML_DOTpSBML_DOT__peg_._321.
- H2O + Brachiose -> 2 D-Glucose in the cytosol. Isomaltose 6-alpha-D-glucanohydrolase (EC 3.2.1.10), encoded by 1580__SBML_DOTpSBML_DOT__peg_._277.
- -> RNA transcription in the cytosol. RNA transcription, encoded by 1580__SBML_DOTpSBML_DOT__peg_._108 and 1580__SBML_DOTpSBML_DOT__peg_._1597 and 1580__SBML_DOTpSBML_DOT__peg_._1652 and 1580__SBML_DOTpSBML_DOT__peg_._1876 and 1580__SBML_DOTpSBML_DOT__peg_._70 and 1580__SBML_DOTpSBML_DOT__peg_._71 and 1580__SBML_DOTpSBML_DOT__peg_._864 and 1580__SBML_DOTpSBML_DOT__peg_._865 and 1580__SBML_DOTpSBML_DOT__peg_._896.
- H2O + N-Methylhexanamide <-> Methanamine + Hexanoate in the cytosol. N-Methylhexanamide amidohydrolase (EC 3.5.1.39), encoded by 1580__SBML_DOTpSBML_DOT__peg_._2155.
- alpha-D-Hexose 1-phosphate <-> alpha-D-Hexose 6-phosphate in the cytosol. alpha-D-Hexose 1-phosphate 1,6-phosphomutase (EC 5.4.2.2), encoded by 1580__SBML_DOTpSBML_DOT__peg_._1035 or 1580__SBML_DOTpSBML_DOT__peg_._628.
- H2O + NAD + Aminoacetaldehyde -> NADH + Glycine + 2 H+ in the cytosol. aldehyde dehydrogenase (aminoacetaldehyde, NAD), encoded by 1580__SBML_DOTpSBML_DOT__peg_._2937.
- H2O + Ala-Leu -> L-Alanine + L-Leucine in the cytosol. aminopeptidase (EC 3.4.13.18), encoded by (1580__SBML_DOTpSBML_DOT__peg_._546 or 1580__SBML_DOTpSBML_DOT__peg_._632) or 1580__SBML_DOTpSBML_DOT__peg_._1907.
- 24 CDPglycerol + Diglucosyl-1,2 diisotetradecanoylglycerol <-> 24 CMP + 24 H+ + Isotetradecanoyllipoteichoic acid (n=24), linked, unsubstituted in the cytosol. isotetradecanoyl-lipoteichoic acid synthesis (n=24), linked, unsubstituted (EC 2.7.8.12), encoded by 1580__SBML_DOTpSBML_DOT__peg_._1637 or 1580__SBML_DOTpSBML_DOT__peg_._2621.
- 24 ATP + 24 D-Alanine + Isotetradecanoyllipoteichoic acid (n=24), linked, unsubstituted -> 24 PPi + 24 AMP + 48 H+ + Isotetradecanoyllipoteichoic acid (n=24), linked, D-alanine substituted in the cytosol. isotetradecanoyl-lipoteichoic acid synthesis (n=24), unlinked, D-alanine substituted, encoded by 1580__SBML_DOTpSBML_DOT__peg_._1612.
- 24 UDP-glucose + Isotetradecanoyllipoteichoic acid (n=24), linked, unsubstituted <-> 24 UDP + Isotetradecanoyllipoteichoic acid (n=24), linked, glucose substituted in the cytosol. isotetradecanoyl-lipoteichoic acid synthesis (n=24), linked, glucose substituted (EC 2.4.1.52), encoded by 1580__SBML_DOTpSBML_DOT__peg_._1151 or 1580__SBML_DOTpSBML_DOT__peg_._1152 or 1580__SBML_DOTpSBML_DOT__peg_._1153 or 1580__SBML_DOTpSBML_DOT__peg_._1155 or 1580__SBML_DOTpSBML_DOT__peg_._1156.
- H2O + 3',5'-Cyclic nucleotide <-> Nucleoside 5'-phosphate in the cytosol. 3',5'-Cyclic-nucleotide 5'-nucleotidohydrolase (EC 3.1.4.17), encoded by 1580__SBML_DOTpSBML_DOT__peg_._450.
- NAD + Secondary alcohol <-> NADH + H+ + Ketone in the cytosol. Secondary_alcohol:NAD+ oxidoreductase (EC 1.1.1.1), encoded by 1580__SBML_DOTpSBML_DOT__peg_._1789 or 1580__SBML_DOTpSBML_DOT__peg_._179 or 1580__SBML_DOTpSBML_DOT__peg_._1944 or 1580__SBML_DOTpSBML_DOT__peg_._2750 or 1580__SBML_DOTpSBML_DOT__peg_._2911 or 1580__SBML_DOTpSBML_DOT__peg_._321.
- -> Protein biosynthesis in the cytosol. Protein biosynthesis, encoded by (1580__SBML_DOTpSBML_DOT__peg_._2 or 1580__SBML_DOTpSBML_DOT__peg_._2405) and (1580__SBML_DOTpSBML_DOT__peg_._234 or 1580__SBML_DOTpSBML_DOT__peg_._2566) and 1580__SBML_DOTpSBML_DOT__peg_._10 and 1580__SBML_DOTpSBML_DOT__peg_._107 and 1580__SBML_DOTpSBML_DOT__peg_._1128 and 1580__SBML_DOTpSBML_DOT__peg_._1179 and 1580__SBML_DOTpSBML_DOT__peg_._1232 and 1580__SBML_DOTpSBML_DOT__peg_._1233 and 1580__SBML_DOTpSBML_DOT__peg_._1585 and 1580__SBML_DOTpSBML_DOT__peg_._1631 and 1580__SBML_DOTpSBML_DOT__peg_._1632 and 1580__SBML_DOTpSBML_DOT__peg_._1640 and 1580__SBML_DOTpSBML_DOT__peg_._1649 and 1580__SBML_DOTpSBML_DOT__peg_._1650 and 1580__SBML_DOTpSBML_DOT__peg_._1863 and 1580__SBML_DOTpSBML_DOT__peg_._1867 and 1580__SBML_DOTpSBML_DOT__peg_._1882 and 1580__SBML_DOTpSBML_DOT__peg_._1889 and 1580__SBML_DOTpSBML_DOT__peg_._1908 and 1580__SBML_DOTpSBML_DOT__peg_._1910 and 1580__SBML_DOTpSBML_DOT__peg_._1925 and 1580__SBML_DOTpSBML_DOT__peg_._1934 and 1580__SBML_DOTpSBML_DOT__peg_._1935 and 1580__SBML_DOTpSBML_DOT__peg_._1948 and 1580__SBML_DOTpSBML_DOT__peg_._1959 and 1580__SBML_DOTpSBML_DOT__peg_._1960 and 1580__SBML_DOTpSBML_DOT__peg_._1962 and 1580__SBML_DOTpSBML_DOT__peg_._1989 and 1580__SBML_DOTpSBML_DOT__peg_._2140 and 1580__SBML_DOTpSBML_DOT__peg_._2170 and 1580__SBML_DOTpSBML_DOT__peg_._2176 and 1580__SBML_DOTpSBML_DOT__peg_._2395 and 1580__SBML_DOTpSBML_DOT__peg_._2396 and 1580__SBML_DOTpSBML_DOT__peg_._2404 and 1580__SBML_DOTpSBML_DOT__peg_._2452 and 1580__SBML_DOTpSBML_DOT__peg_._2490 and 1580__SBML_DOTpSBML_DOT__peg_._2536 and 1580__SBML_DOTpSBML_DOT__peg_._2543 and 1580__SBML_DOTpSBML_DOT__peg_._2639 and 1580__SBML_DOTpSBML_DOT__peg_._535 and 1580__SBML_DOTpSBML_DOT__peg_._85 and 1580__SBML_DOTpSBML_DOT__peg_._860 and 1580__SBML_DOTpSBML_DOT__peg_._867 and 1580__SBML_DOTpSBML_DOT__peg_._868 and 1580__SBML_DOTpSBML_DOT__peg_._871 and 1580__SBML_DOTpSBML_DOT__peg_._872 and 1580__SBML_DOTpSBML_DOT__peg_._873 and 1580__SBML_DOTpSBML_DOT__peg_._874 and 1580__SBML_DOTpSBML_DOT__peg_._875 and 1580__SBML_DOTpSBML_DOT__peg_._876 and 1580__SBML_DOTpSBML_DOT__peg_._877 and 1580__SBML_DOTpSBML_DOT__peg_._878 and 1580__SBML_DOTpSBML_DOT__peg_._879 and 1580__SBML_DOTpSBML_DOT__peg_._880 and 1580__SBML_DOTpSBML_DOT__peg_._881 and 1580__SBML_DOTpSBML_DOT__peg_._882 and 1580__SBML_DOTpSBML_DOT__peg_._883 and 1580__SBML_DOTpSBML_DOT__peg_._884 and 1580__SBML_DOTpSBML_DOT__peg_._885 and 1580__SBML_DOTpSBML_DOT__peg_._886 and 1580__SBML_DOTpSBML_DOT__peg_._887 and 1580__SBML_DOTpSBML_DOT__peg_._888 and 1580__SBML_DOTpSBML_DOT__peg_._889 and 1580__SBML_DOTpSBML_DOT__peg_._890 and 1580__SBML_DOTpSBML_DOT__peg_._894 and 1580__SBML_DOTpSBML_DOT__peg_._895 and 1580__SBML_DOTpSBML_DOT__peg_._897 and 1580__SBML_DOTpSBML_DOT__peg_._902 and 1580__SBML_DOTpSBML_DOT__peg_._903 and 1580__SBML_DOTpSBML_DOT__peg_._946 and 1580__SBML_DOTpSBML_DOT__peg_._947 and 1580__SBML_DOTpSBML_DOT__peg_._948 and 1580__SBML_DOTpSBML_DOT__peg_._96 and 1580__SBML_DOTpSBML_DOT__peg_._98.